One subsystem of AGORA2 Lactobacillus amylovorus GRL 1112, a genome-scale metabolic model of Lactobacillus amylovorus GRL 1112, version 2.01: 4 reactions and 7 genes.
Reactions are grouped by the subsystem they have in other AGORA2 strains.

reaction | equation | compartment | EC | gene rule | PMID
Adenine Phosphoribosyltransferase | Adenine + 5-Phospho-alpha-D-ribose 1-diphosphate → AMP + Diphosphate | cytoplasm | 2.4.2.7, 2.4.2.8 | g.3001.peg.234 or g.3001.peg.1180 | -
Guanine Phosphoribosyltransferase | Guanine + 5-Phospho-alpha-D-ribose 1-diphosphate → GMP + Diphosphate | cytoplasm | 2.4.2.22, 2.4.2.7, 2.4.2.8 | g.3001.peg.368 or g.3001.peg.1497 | -
Hypoxanthine Phosphoribosyltransferase (Hypoxanthine) | Hypoxanthine + 5-Phospho-alpha-D-ribose 1-diphosphate → IMP + Diphosphate | cytoplasm | 2.4.2.8 | g.3001.peg.1497 or g.3001.peg.368 | -
uracil phosphoribosyltransferase | 5-Phospho-alpha-D-ribose 1-diphosphate + uracil → Diphosphate + UMP | cytoplasm | 2.4.2.9 | (g.3001.peg.1144 or g.3001.peg.503) and (g.3001.peg.1961 or g.3001.peg.503 or g.3001.peg.1144) | -

Subsystem: Nucleotide salvage pathway